One subsystem of AGORA2 Acinetobacter baumannii AB TG2026, a genome-scale metabolic model of Acinetobacter baumannii AB TG2026, version 2.01: 6 reactions and 2 genes.

- Chloramphenicol + H+ + NADPH <-> H2O + NADP+ + Nitrosochloramphenicol in the cytosol. Chloramphenicol Microbiota nitroreduction, encoded by 1221277.3.1733.peg or 1221277.3.3822.peg.
- 4 H+ [cytosol] + 0.5 O2 [cytosol] + Ubiquinol-8 [cytosol] -> H2O [cytosol] + 4 H+ [periplasm] + Ubiquinone-8 [cytosol]. Cytochrome Cbb3 oxidase (Ubiquinol), periplasmatic, no gene assigned.
- Clonazepam + 3 H+ + 3 NADPH <-> 7-Aminoclonazepam + 2 H2O + 3 NADP+ in the cytosol. Clonazepam Microbiota nitroreduction, encoded by 1221277.3.1733.peg or 1221277.3.3822.peg.
- ATP [cytosol] + H2O [cytosol] + potassium [periplasm] -> ADP [cytosol] + H+ [periplasm] + potassium [cytosol] + phosphate [cytosol]. H+/K+ Gastric/Non-Gastric P-ATPase And ABC ATPase, periplasmatic (EC 3.6.3.10, 3.6.3.12), no gene assigned.
- 3 H+ + 3 NADPH + Nitrazepam, Benzalin, Neozepam <-> 7-Amino Nitrozepam + 2 H2O + 3 NADP+ in the cytosol. Nitrazepam Microbiota nitroreduction, encoded by 1221277.3.1733.peg or 1221277.3.3822.peg.
- 2 H+ [periplasm] + NADH [cytosol] + NADP+ [cytosol] -> 2 H+ [cytosol] + NAD+ [cytosol] + NADPH [cytosol]. NAD(P) transhydrogenase, periplasmatic (EC 1.6.1.1), no gene assigned.

Subsystem: Drug metabolism